dTDP-L-rhamnose biosynthesis in an organism or community that the file does not name
Subsystem of filtered-Reactions.tbl (DriesClose/Validation-PaRMMoSaHN), a genome-scale metabolic model of an organism or community that the file does not name. It holds 8 reactions and 4 genes.

1. alpha-D-Glucose 1-phosphate 1,6-phosphomutase (rxn00704_c0), EC 5.4.2.2, 2.7.5.1
   Glucose-1-phosphate <=> D-glucose-6-phosphate  (cytosol)
   Genes: KMAKEL_12635

2. D-Ribose 1,5-phosphomutase (rxn00778_c0), EC 5.4.2.7, 2.7.5.6
   Ribose 1-phosphate <=> ribose-5-phosphate  (cytosol)
   Genes: KMAKEL_08225 or KMAKEL_12635

3. dTDPglucose 4,6-hydro-lyase (rxn01997_c0), EC 4.2.1.46
   dTDPglucose => H2O + dTDP-4-oxo-6-deoxy-D-glucose  (cytosol)
   Genes: KMAKEL_01400

4. dTDP-6-deoxy-L-mannose:NADP+ 4-oxidoreductase (rxn02003_c0), EC 1.1.1.133
   NADP + dTDP-rhamnose <=> H+ + NADPH + dTDP-4-oxo-L-rhamnose  (cytosol)
   Genes: KMAKEL_01405

5. alpha-D-Hexose 1-phosphate 1,6-phosphomutase (rxn02379_c0), EC 5.4.2.2, 2.7.5.1
   alpha-D-Hexose 1-phosphate <=> alpha-D-Hexose 6-phosphate  (cytosol)
   Genes: KMAKEL_12635

6. dTDP-6-deoxy-L-mannose:NADP+ 4-oxidoreductase (rxn03269_c0), EC 1.1.1.133
   NADP + GDP-L-rhamnose <=> H+ + NADPH + GDP-4-oxo-L-rhamnose  (cytosol)
   Genes: KMAKEL_01405

7. alpha-D-glucose 1,6-phosphomutase (rxn12204_c0), EC 5.4.2.2, 2.7.5.1
   Glucose-1-phosphate <=> beta-D-Glucose 6-phosphate  (cytosol)
   Genes: KMAKEL_12635

8. D-Ribose 1,5-phosphomutase (rxn15115_c0), EC 5.4.2.7, 2.7.5.6
   Ribose 1-phosphate <=> alpha-D-Ribose 5-phosphate  (cytosol)
   Genes: KMAKEL_08225 or KMAKEL_12635